Path2Models BMID000000140355: Sphingolipid metabolism
Organism: Escherichia coli (strain SMS-3-5 / SECEC)
5 reactions and 5 genes.
The model assigns no subsystems; reactions are grouped by the KEGG pathway of their KEGG reaction, so a group may be only a fragment of its pathway. Arrows are two-way because the pipeline did not curate directions.

- H2O + lactosyl-N-acylsphingosine ⇌ D-galactosyl-N-acylsphingosine + D-galactopyranose in the intracellular. Digalactosylceramide galactohydrolase (EC 3.2.1.22), encoded by EcSMS35_3114 or EcSMS35_4585.
- 2 H(+) + D-galactosyl-N-acylsphingosine + sulfate ⇌ galactosylceramide sulfate + H2O in the intracellular. Sulfatide sulfohydrolase (EC 3.1.6.1, 3.1.6.8), encoded by EcSMS35_4166.
- H2O + lactosyl-N-acylsphingosine ⇌ beta-D-glucosyl-(1<->1)-ceramide + D-galactopyranose in the intracellular. R06099 (EC 3.2.1.23), encoded by EcSMS35_0375.
- H(+) + UDP + lactosyl-N-acylsphingosine ⇌ beta-D-glucosyl-(1<->1)-ceramide + UDP-alpha-D-galactose in the intracellular. UDP-galactose:beta-D-glucosyl-(1<->1)-ceramide beta-1,4-galactosyltransferase (EC 2.4.1.274, 2.4.1.275), encoded by EcSMS35_0375.
- H(+) + L-serine + palmitoyl-CoA ⇌ CoA + CO(2) + 3-dehydro-D-sphinganine in the intracellular. Palmitoyl-CoA:L-serine C-palmitoyltransferase (decarboxylating) (EC 2.3.1.50), encoded by MetaCyc_GHHB_3260_MONOMER.

Genes: EcSMS35_3114, EcSMS35_4585, EcSMS35_0375, EcSMS35_4166, MetaCyc_GHHB_3260_MONOMER